iECD_1391 (pascalaldo/bigg_models_data): Murein Biosynthesis
Organism: an organism or community that the file does not name
15 reactions and 10 genes.
The model file names no subsystems; reactions are grouped by the subsystem or pathway that their identifiers have in BiGG, VMH, KEGG or MetaCyc, so a group may be only a fragment of its pathway.

- 2 Undecaprenyl-diphospho-N-acetylmuramoyl-(N-acetylglucosamine)-L-ala-D-glu-meso-2,6-diaminopimeloyl-D-ala-D-ala [cytosol] -> 2 H+ [cytosol] + two linked disacharide pentapeptide murein units (uncrosslinked, middle of chain) [periplasm] + 2 Undecaprenyl diphosphate [cytosol]. murein polymerizing transglycosylase, encoded by (ECD_03248 and ECD_01065) or (ECD_00148 and ECD_01065) or (ECD_01065 and ECD_02411).
- two linked disacharide pentapeptide murein units (uncrosslinked, middle of chain) -> D-Alanine + two disacharide linked murein units, pentapeptide crosslinked tetrapeptide (A2pm->D-ala) (middle of chain) in the periplasm. murein crosslinking transpeptidase 1A:(A2pm->D-ala) (periplasm), encoded by ECD_00085 or ECD_00604 or ECD_00148 or ECD_03248.
- H2O + two disacharide linked murein units, pentapeptide crosslinked tetrapeptide (A2pm->D-ala) (middle of chain) -> D-Alanine + two disacharide linked murein units, tetrapeptide corsslinked tetrapeptide (A2pm->D-ala) (middle of chain) in the periplasm. murein D,D-carboxypeptidase (murein5px4p) (periplasm) (EC 3.4.16.4), encoded by ECD_00601 or ECD_03047 or ECD_00806 or ECD_01913.
- H2O + two disacharide linked murein units, pentapeptide crosslinked tetrapeptide (A2pm->D-ala) (middle of chain) -> D-Alanyl-D-alanine + two disacharide linked murein units, tripeptide crosslinked tetrapeptide (A2pm->D-ala) (middle of chain) in the periplasm. murein L,D-carboxypeptidase (murein5px4p) (periplasm) (EC 3.4.17.13), no gene assigned.
- two linked disacharide pentapeptide murein units (uncrosslinked, middle of chain) -> D-Alanyl-D-alanine + two disacharide linked murein units, pentapeptide corsslinked tripeptide (A2pm->A2pm) (middle of chain) in the periplasm. murein crosslinking transpeptidase 1B:(A2pm->A2pm) (periplasm), encoded by ECD_00148 or ECD_03248.
- H2O + two disacharide linked murein units, pentapeptide corsslinked tripeptide (A2pm->A2pm) (middle of chain) -> D-Alanyl-D-alanine + two disacharide linked murein units, tripeptide crosslinked tripeptide (A2pm->A2pm) (middle of chain) in the periplasm. murein L,D-carboxypeptidase (murein5px3p) (periplasm) (EC 3.4.17.13), no gene assigned.
- H2O + two linked disacharide pentapeptide murein units (uncrosslinked, middle of chain) -> D-Alanine + two linked disacharide pentapeptide and tetrapeptide murein units (uncrosslinked, middle of chain) in the periplasm. murein D,D-carboxypeptidase (murein5p5p) (periplasm) (EC 3.4.16.4), encoded by ECD_00601 or ECD_03047 or ECD_00806 or ECD_01913.
- H2O + two linked disacharide pentapeptide and tetrapeptide murein units (uncrosslinked, middle of chain) -> D-Alanine + two linked disacharide tetrapeptide murein units (uncrosslinked, middle of chain) in the periplasm. murein D,D-carboxypeptidase (murein5p4p) (periplasm) (EC 3.4.16.4), encoded by ECD_00601 or ECD_03047 or ECD_00806 or ECD_01913.
- H2O + two linked disacharide tetrapeptide murein units (uncrosslinked, middle of chain) -> D-Alanine + two linked disacharide tetrapeptide and tripeptide murein units (uncrosslinked, middle of chain) in the periplasm. murein L,D-carboxypeptidase (murein4p4p) (periplasm) (EC 3.4.17.13), no gene assigned.
- H2O + two linked disacharide tetrapeptide and tripeptide murein units (uncrosslinked, middle of chain) -> D-Alanine + two linked disacharide tripeptide murein units (uncrosslinked, middle of chain) in the periplasm. murein L,D-carboxypeptidase (murein4p3p) (periplasm) (EC 3.4.17.13), no gene assigned.
- H2O + two linked disacharide pentapeptide murein units (uncrosslinked, middle of chain) -> D-Alanyl-D-alanine + two linked disacharide pentapeptide and tripeptide murein units (uncrosslinked, middle of chain) in the periplasm. murein L,D-carboxypeptidase (murein5p5p) (periplasm) (EC 3.4.17.13), no gene assigned.
- H2O + two linked disacharide pentapeptide and tripeptide murein units (uncrosslinked, middle of chain) -> D-Alanine + two linked disacharide tetrapeptide and tripeptide murein units (uncrosslinked, middle of chain) in the periplasm. murein D,D-carboxypeptidase (murein5p3p) (periplasm) (EC 3.4.16.4), encoded by ECD_00601 or ECD_03047 or ECD_00806 or ECD_01913.
- two linked disacharide pentapeptide murein units (uncrosslinked, middle of chain) [periplasm] + Undecaprenyl-diphospho-N-acetylmuramoyl-(N-acetylglucosamine)-L-ala-D-glu-meso-2,6-diaminopimeloyl-D-ala-D-ala [cytosol] -> H+ [cytosol] + three linked disacharide pentapeptide murein units (uncrosslinked, middle of chain) [periplasm] + Undecaprenyl diphosphate [cytosol]. murein polymerizing transglycosylase 2 (three linked units), encoded by (ECD_03248 and ECD_01065) or (ECD_00148 and ECD_01065) or (ECD_01065 and ECD_02411).
- three linked disacharide pentapeptide murein units (uncrosslinked, middle of chain) -> 2 D-Alanine + three disacharide linked murein units (pentapeptide crosslinked tetrapeptide (A2pm->D-ala) tetrapeptide corsslinked tetrapeptide (A2pm->D-ala)) (middle of chain) in the periplasm. murein crosslinking transpeptidase 1A:(A2pm->D-ala) (periplasm), encoded by ECD_00085 or ECD_00604 or ECD_03248 or ECD_00148.
- H2O + three disacharide linked murein units (pentapeptide crosslinked tetrapeptide (A2pm->D-ala) tetrapeptide corsslinked tetrapeptide (A2pm->D-ala)) (middle of chain) -> D-Alanine + three disacharide linked murein units (tetrapeptide crosslinked tetrapeptide (A2pm->D-ala) & tetrapeptide corsslinked tetrapeptide (A2pm->D-ala)) (middle of chain) in the periplasm. murein D,D-carboxypeptidase (murein5px4px4p) (periplasm) (EC 3.4.16.4), encoded by ECD_00601 or ECD_03047 or ECD_00806 or ECD_01913.